AGORA2 Streptococcus pneumoniae GA17328: Pyrimidine catabolism
Organism: Streptococcus pneumoniae GA17328
7 reactions and 7 genes.

1. DCMP Deaminase, EC 3.5.4.12
   dCMP + Water + proton ⇌ dUMP + Ammonium  (cytosol)
   Genes: SPAR49_RS07460

2. Deoxycytidine Deaminase, EC 3.5.4.5
   Deoxycytidine + Water + proton → Deoxyuridine + Ammonium  (cytosol)
   Genes: SPAR49_RS07950

3. NAD dependent dihydoorotic acid dehydrogenase
   (S)-dihydroorotate + Nicotinamide adenine dinucleotide → proton + Nicotinamide adenine dinucleotide - reduced + Orotate  (cytosol)
   Genes: 760790.3.1012_10.peg or 760790.3.1013_11.peg

4. DUTP Diphosphatase, EC 3.6.1.-, 3.6.1.23, 3.6.1.9
   dUTP + Water → dUMP + proton + Diphosphate  (cytosol)
   Genes: SPAR49_RS04235

5. Cytidine Deaminase, EC 3.5.4.5
   Cytidine + Water + proton → Ammonium + Uridine  (cytosol)
   Genes: SPAR49_RS07950

6. Pyrimidine-Nucleoside Phosphorylase (Uracil), EC 2.4.2.2, 2.4.2.3
   hydrogenphosphate + Uridine ⇌ alpha-D-Ribose 1-phosphate + uracil  (cytosol)
   Genes: SPAR49_RS07940 or SPAR49_RS04475

7. pyrimidine nucleoside phosphorylase cytosine, EC 2.4.2.2
   cytosine + alpha-D-Ribose 1-phosphate ⇌ Cytidine + hydrogenphosphate  (cytosol)
   Genes: SPAR49_RS07940

Genes: SPAR49_RS07950, SPAR49_RS07460, 760790.3.1012_10.peg, 760790.3.1013_11.peg, SPAR49_RS04235, SPAR49_RS07940, SPAR49_RS04475